One subsystem of Model Exported from COBRA Toolbox (emilpaulitz/PCM), a genome-scale metabolic model of an organism or community that the file does not name: 5 reactions and 16 genes.

1. L-Leucine:2-oxoglutarate aminotransferase, EC 2.6.1.42
   alpha-Ketoglutarate, 2-Oxoglutarate + L-Leucine ⇌ Glutamate + 4-Methyl-2-oxopentanoate  (chloroplast)
   Genes: LOC120073149 or LOC120075071

2. 4-methyl-2-oxopentanoate:NAD+ oxidoreductase (CoA-mehtylpropanoylating), EC 1.2.1.25
   NAD+ + CoA + 4-Methyl-2-oxopentanoate → NADH + CO2, carbon dioxide + 3-Methylbutanoyl-CoA  (chloroplast)
   Genes: Potri.T029700 or Potri.010G011300 or Potri.005G185400 or Potri.008G219650 or Potri.008G219700 or Potri.005G064000 or Potri.008G100800
   Note: Evidence and GPR from Uniprot or BRENDA

3. 3-methylcrotonoyl-CoA:carbon-dioxide ligase (ADP-forming), EC 6.4.1.4
   Adenosine 5-triphosphate + Bicarbonate + 3-Methylcrotonyl-CoA → Adenosine 5-diphosphate + Orthophosphate + 3-Methylglutaconyl-CoA  (chloroplast)
   Genes: lcl_NC_052353.1_prot_XP_038887940.1_1068
   Note: Imported from aragem model, gpr from Uniprot

4. (S)-3-hydroxy-3-methylglutaryl-CoA hydro-lyase (trans-3-methylglutaconyl-CoA-forming), EC 4.2.1.18
   (S)-3-Hydroxy-3-methylglutaryl-CoA → H2O, water + 3-Methylglutaconyl-CoA  (chloroplast)
   Genes: Potri.001G153300 or Potri.003G080800
   Note: Evidence and GPR from Uniprot or BRENDA

5. (S)-3-hydroxy-3-methylglutaryl-CoA acetoacetate-lyase (acetyl-CoA-forming), EC 4.1.3.4
   (S)-3-Hydroxy-3-methylglutaryl-CoA → [FA0705] CoA 2:0 [Acetyl coenzyme A] + 4 H+, proton + Acetoacetate  (chloroplast)
   Genes: Potri.001G274100 or Potri.009G068600 or Potri.006G036800 or Potri.016G035100
   Note: Evidence and GPR from Uniprot or BRENDA

Subsystem: MetaCyc:L-leucine degradation I